One subsystem of AGORA2 Escherichia coli KTE132, a genome-scale metabolic model of Escherichia coli KTE132, version 2.01: 20 reactions and 16 genes.

1. 1-deoxy-D-xylulose 5-phosphate synthase, EC 4.1.3.37
   Glyceraldehyde 3-phosphate + proton + Pyruvate => Carbon dioxide + 1-deoxy-D-xylulose 5-phosphate  (cytosol)
   Genes: 1182716.3.959.peg

2. 1-deoxy-D-xylulose reductoisomerase, reversible, EC 1.1.1.267
   1-deoxy-D-xylulose 5-phosphate + proton + Nicotinamide adenine dinucleotide phosphate - reduced <=> 2-C-methyl-D-erythritol 4-phosphate + Nicotinamide adenine dinucleotide phosphate  (cytosol)
   Genes: A1YI_RS20760 or WP_000811923.1

3. 2-C-methyl-D-erythritol 4-phosphate cytidylyltransferase, EC 2.7.7.60
   2-C-methyl-D-erythritol 4-phosphate + CTP + proton => 4-(cytidine 5-diphospho)-2-C-methyl-D-erythritol + Diphosphate  (cytosol)
   Genes: WP_000246138.1 or A1YI_RS06655

4. 4-(cytidine 5-diphospho)-2-C-methyl-D-erythritol kinase, EC 2.7.1.148
   4-(cytidine 5-diphospho)-2-C-methyl-D-erythritol + ATP => 2-phospho-4-(cytidine 5-diphospho)-2-C-methyl-D-erythritol + ADP + proton  (cytosol)
   Genes: A1YI_RS15560

5. 2-C-methyl-D-erythritol 2,4-cyclodiphosphate synthase, EC 4.6.1.12
   2-phospho-4-(cytidine 5-diphospho)-2-C-methyl-D-erythritol => 2-C-methyl-D-erythritol 2,4-cyclodiphosphate + CMP  (cytosol)
   Genes: A1YI_RS06660 or WP_001219242.1

6. 2C-methyl-D-erythritol 2,4 cyclodiphosphate dehydratase, EC 1.17.7.1
   2-C-methyl-D-erythritol 2,4-cyclodiphosphate + Nicotinamide adenine dinucleotide - reduced => 1-hydroxy-2-methyl-2-(E)-butenyl 4-diphosphate + Water + Nicotinamide adenine dinucleotide  (cytosol)
   Genes: A1YI_RS07625

7. 1-hydroxy-2-methyl-2-(E)-butenyl 4-diphosphate reductase (dmpp), EC 1.17.1.2
   1-hydroxy-2-methyl-2-(E)-butenyl 4-diphosphate + proton + Nicotinamide adenine dinucleotide - reduced => Dimethylallyl diphosphate + Water + Nicotinamide adenine dinucleotide  (cytosol)
   Genes: WP_001166395.1 or A1YI_RS21465

8. Dimethylallyl-diphosphate:aspulvinone-E dimethylallyltransferase
   Aspulvinone E + 2 Dimethylallyl diphosphate <=> Aspulvinone H + 2 Diphosphate  (cytosol)
   Genes: A1YI_RS23640

9. 4-hydroxy-3-methylbut-2-enyl diphosphate reductase (NADP), reversible, EC 1.17.1.2
   1-hydroxy-2-methyl-2-(E)-butenyl 4-diphosphate + proton + Nicotinamide adenine dinucleotide phosphate - reduced <=> Dimethylallyl diphosphate + Water + Nicotinamide adenine dinucleotide phosphate  (cytosol)
   Genes: WP_001166395.1 or A1YI_RS21465

10. dimethylallyl-diphosphate:leachianone-G 2-dimethylallyltransferase
   Dimethylallyl diphosphate + Leachianone G <=> Diphosphate + Sophoraflavanone G  (cytosol)
   Genes: A1YI_RS22715

11. dimethylallyl-diphosphate:naringenin 8-dimethylallyltransferase
   Dimethylallyl diphosphate + Naringenin <=> Flavaprenin + Diphosphate  (cytosol)
   Genes: A1YI_RS00230

12. 1-hydroxy-2-methyl-2-(E)-butenyl 4-diphosphate reductase (ipdp), EC 1.17.1.2
   1-hydroxy-2-methyl-2-(E)-butenyl 4-diphosphate + proton + Nicotinamide adenine dinucleotide - reduced => Water + Isopentenyl diphosphate + Nicotinamide adenine dinucleotide  (cytosol)
   Genes: WP_001166395.1 or A1YI_RS21465

13. geranylgeranyltranstransferase, EC 2.5.1.81
   2-trans,6-trans,10-trans-geranylgeranyl diphosphate(3-) + Isopentenyl diphosphate => all-trans-Pentaprenyl diphosphate + Diphosphate  (cytosol)
   Genes: A1YI_RS04015

14. trans-pentaprenyltranstransferase, EC 2.5.1.90
   Isopentenyl diphosphate + all-trans-Pentaprenyl diphosphate => all-trans-Hexaprenyl diphosphate + Diphosphate  (cytosol)
   Genes: A1YI_RS04015

15. trans-hexaprenyltranstransferase, EC 2.5.1.30
   all-trans-Hexaprenyl diphosphate + Isopentenyl diphosphate => all-trans-Heptaprenyl diphosphate + Diphosphate  (cytosol)
   Genes: A1YI_RS04015

16. all-trans-Heptaprenyltransferase, EC 2.5.1.90
   all-trans-Heptaprenyl diphosphate + Isopentenyl diphosphate => all-trans-Octaprenyl diphosphate + Diphosphate  (cytosol)
   Genes: A1YI_RS04015

17. prenyl transferase, EC 2.5.1.30
   Farnesyl diphosphate + 4 Isopentenyl diphosphate => all-trans-Heptaprenyl diphosphate + 4 Diphosphate  (cytosol)

18. isopentenyl-diphosphateNAD(P)+ oxidoreductase, EC 1.17.1.2
   1-hydroxy-2-methyl-2-(E)-butenyl 4-diphosphate + proton + Nicotinamide adenine dinucleotide phosphate - reduced => Water + Isopentenyl diphosphate + Nicotinamide adenine dinucleotide phosphate  (cytosol)
   Genes: A1YI_RS21465 or WP_001166395.1

19. S-prenyl-L-cysteine:oxygen oxidoreductase
   Water + O2 + Prenyl-L-cysteine => L-cysteine + Hydrogen peroxide + Prenal  (cytosol)
   Genes: WP_001295196.1

20. solanesyl-diphosphate:4-hydroxybenzoate nonaprenyltransferase
   4-hydroxybenzoate + all-trans-Nonaprenyl diphosphate; solanesyl diphosphate <=> Nonaprenyl-4-hydroxybenzoate + Diphosphate  (cytosol)
   Genes: A1YI_RS23640

Subsystem: Terpenoid backbone biosynthesis